A KEGG organism pathway
Organism: Brucella ceti TE10759-12 (Prokaryotes > Bacteria > Alphaproteobacteria > Brucella)
Derived from the reference map by orthology, which does not show that the pathway is active here.
Only part of this genome's gene assignments is listed here.

## Reactions
* dTDP-4-oxo-6-deoxy-D-glucose <=> dTDP-4-dehydro-beta-L-rhamnose (R06514, EC 5.1.3.13). Catalysed by dTDP-4-dehydrorhamnose 3,5-epimerase: rfbC (V910_200801).

This pathway is Polyketide sugar unit biosynthesis - Brucella ceti TE10759-12.
KEGG pathway bcet00523
Class: Metabolism > Metabolism of terpenoids and polyketides
